EbieneusiH348 (maureencarey/paradigm): Fatty acid activation
Organism: an organism or community that the file does not name
8 reactions and 1 gene.
The model file names no subsystems; reactions are grouped by the subsystem or pathway that their identifiers have in BiGG, VMH, KEGG or MetaCyc, so a group may be only a fragment of its pathway.

- ATP + CoA + Octadecanoate (n-C18:0) => AMP + Diphosphate + Stearoyl-CoA (n-C18:0CoA) in the cytoplasm. Fatty acid  CoA ligase  octadecanoate (EC 6.2.1.3), encoded by EBI_26133-t26_1-p1.
- ATP + CoA + Linoleic acid (all cis C18:2) n-6 => AMP + Linoleic coenzyme A + Diphosphate in the cytoplasm. Linoleic acid:CoA ligase (AMP-forming) (EC 6.2.1.3), encoded by EBI_26133-t26_1-p1.
- ATP + CoA + Hexadecenoate (n-C16:1) => AMP + Hexadecenoyl-CoA (n-C16:1CoA) + Diphosphate in the cytoplasm. Fatty acid  CoA ligase  hexadecenoate, encoded by EBI_26133-t26_1-p1.
- ATP + CoA + Gamma-linolenic acid => AMP + Gamma-linolenoyl-CoA + Diphosphate in the cytoplasm. Gamma-Linolenic acid:CoA ligase (AMP-forming), encoded by EBI_26133-t26_1-p1.
- ATP + CoA + Hexadecanoate (n-C16:0) => AMP + Palmitoyl-CoA (n-C16:0CoA) + Diphosphate in the cytoplasm. Fatty acid  CoA ligase  hexadecanoate (EC 6.2.1.3), encoded by EBI_26133-t26_1-p1.
- ATP + CoA + Octadecenoate (n-C18:1) => AMP + Octadecenoyl-CoA (n-C18:1CoA) + Diphosphate in the cytoplasm. Fatty acid  CoA ligase  octadecenoate, encoded by EBI_26133-t26_1-p1.
- ATP + CoA + Alpha-Linolenic acid, C18:3, n-3 => AMP + Alpha-Linolenoyl-CoA + Diphosphate in the cytoplasm. Alpha-Linolenic acid:CoA ligase (AMP-forming) (EC 6.2.1.3), encoded by EBI_26133-t26_1-p1.
- ATP + CoA + Octanoate (n-C8:0) => AMP + Octanoyl-CoA (n-C8:0CoA) + Diphosphate in the cytoplasm. Fatty-acid--CoA ligase (octanoate) (EC 6.2.1.3), no gene assigned.